Lactobacillus florum DSM 22689 = JCM 16035 (Tjmoutinho/Lactobacillus): D-Glutamine and D-glutamate metabolism
Organism: Fructilactobacillus florum DSM 22689 = JCM 16035
3 reactions and 3 genes.
The model file names no subsystems; reactions are grouped by the subsystem or pathway that their identifiers have in BiGG, VMH, KEGG or MetaCyc, so a group may be only a fragment of its pathway.

1. glutamate racemase, EC 5.1.1.3
   L-Glutamate <-> D-Glutamate  (cytosol)
   Genes: 1423745_._4_._peg_._23 or 1423745_._4_._peg_._319

2. UDP-N-acetylmuramoyl-L-alanine:D-glutamate ligase(ADP-forming), EC 6.3.2.9
   ATP + D-Glutamate + UDP-N-acetylmuramoyl-L-alanine -> ADP + Phosphate + H+ + UDP-N-acetylmuramoyl-L-alanyl-D-glutamate  (cytosol)
   Genes: 1423745_._4_._peg_._830

3. UDP-N-acetylmuramate:L-alanine ligase (ADP-forming), EC 6.3.2.8
   ATP + L-Alanine + UDP-MurNAc -> ADP + Phosphate + H+ + UDP-N-acetylmuramoyl-L-alanine  (cytosol)

Genes: 1423745_._4_._peg_._830, 1423745_._4_._peg_._23, 1423745_._4_._peg_._319